AGORA2 Pseudomonas aeruginosa B136 33: Pyrimidine catabolism
Organism: Pseudomonas aeruginosa B136 33
15 reactions and 18 genes.
Reactions are grouped by the subsystem they have in other AGORA2 strains.

1. ATP:2-deoxy-5-hydroxymethylcytidine-5-diphosphate phosphotransferase
   2-Deoxy-5-hydroxymethylcytidine-5-diphosphate + ATP ⇌ 2-Deoxy-5-hydroxymethylcytidine-5-triphosphate + ADP  (cytoplasm)
   Genes: WP_003092811.1

2. Cytosine Deaminase, EC 3.5.4.1
   cytosine + H2O + H+ → Ammonium + uracil  (cytoplasm)
   Genes: G655_RS02215 or WP_015502229.1

3. Cytidine Deaminase, EC 3.5.4.5
   Cytidine + H2O + H+ → Ammonium + Uridine  (cytoplasm)
   Genes: G655_RS16230

4. Deoxycytidine Deaminase, EC 3.5.4.5
   Deoxycytidine + H2O + H+ → Deoxyuridine + Ammonium  (cytoplasm)
   Genes: G655_RS16230

5. Dihydropyrimidinase (5, 6-Dihydrouracil), EC 3.5.2.2
   5,6-dihydrouracil + H2O → N-carbamoyl-beta-alaninate + H+  (cytoplasm)
   Genes: G655_RS02235 or G655_RS04180 or G655_RS20470

6. B-Ureidopropionase, EC 3.5.1.6
   N-carbamoyl-beta-alaninate + H2O + 2 H+ → beta-alanine + CO2 + Ammonium  (cytoplasm)
   Genes: G655_RS02250

7. Dihydropyrimidinase (Dihydrothymine), EC 3.5.2.2
   5,6-dihydrothymine + H2O → 3-Ureidoisobutyrate + H+  (cytoplasm)
   Genes: G655_RS02235 or G655_RS04180 or G655_RS20470

8. Beta-Ureidopropionase (D-3-Amino-Isobutanoate Forming)
   3-Ureidoisobutyrate + H2O + 2 H+ → D-3-Amino-isobutanoate + CO2 + Ammonium  (cytoplasm)
   Genes: G655_RS02250

9. Dihydrothymin Dehydrogenase (NADP), EC 1.3.1.2
   5,6-dihydrothymine + NADP+ ⇌ H+ + NADPH + Thymine  (cytoplasm)
   Genes: G655_RS02225

10. Thymidine Phosphorylase, EC 2.4.2.2, 2.4.2.4
   phosphate + Thymidine ⇌ 2-Deoxy-D-ribose 1-phosphate + Thymine  (cytoplasm)
   Genes: G655_RS23345

11. dihydrouracil dehydrogenase (NADP) irreversible
   5,6-dihydrouracil + NADP+ → H+ + NADPH + uracil  (cytoplasm)
   Genes: G655_RS02225

12. DUTP Diphosphatase, EC 3.6.1.-, 3.6.1.23, 3.6.1.9
   dUTP + H2O → dUMP + H+ + Diphosphate  (cytoplasm)
   Genes: G655_RS28095 or WP_003096567.1 or G655_RS15360 or WP_003088326.1

13. 5-Nucleotidase (dUMP), EC 3.1.3.5, 3.1.3.89
   dUMP + H2O → Deoxyuridine + phosphate  (cytoplasm)
   Genes: G655_RS06710

14. 5-Methylcytosine aminohydrolase, EC 3.5.4.1
   5-Methylcytosine + H2O + H+ → Ammonium + Thymine  (cytoplasm)
   Genes: WP_015502229.1 or G655_RS02215

15. P1,P4-Bis(5-nucleosyl)-tetraphosphate nucleotidohydrolase, EC 3.6.1.17
   H2O + P1,P4-Bis(5-uridyl) tetraphosphate; UppppU ⇌ 2 H+ + UMP + UTP  (cytoplasm)
   Genes: G655_RS03225 or G655_RS18685 or G655_RS08340